Murein Biosynthesis in Conexibacter woesei Iso977N
Subsystem of EMBL GEMs Conexibacter woesei Iso977N, a genome-scale metabolic model of Conexibacter woesei Iso977N. It holds 11 reactions and 5 genes.
The model file names no subsystems; reactions are grouped by the subsystem or pathway that their identifiers have in BiGG, VMH, KEGG or MetaCyc, so a group may be only a fragment of its pathway.

- H2O + Two linked disacharide pentapeptide and tripeptide murein units (uncrosslinked, middle of chain) -> D-Alanine + Two linked disacharide tetrapeptide and tripeptide murein units (uncrosslinked, middle of chain) in the periplasm. Murein D,D-carboxypeptidase (murein5p3p) (periplasm) (EC 3.4.16.4), encoded by WP_027005664.1 or WP_027006034.1.
- 2 Undecaprenyl-diphospho-N-acetylmuramoyl-(N-acetylglucosamine)-L-ala-D-glu-meso-2,6-diaminopimeloyl-D-ala-D-ala [cytosol] -> 2 H+ [cytosol] + 2 Undecaprenyl diphosphate [cytosol] + Two linked disacharide pentapeptide murein units (uncrosslinked, middle of chain) [periplasm]. Murein polymerizing transglycosylase, encoded by WP_027007064.1 or WP_081690937.1.
- Two linked disacharide pentapeptide murein units (uncrosslinked, middle of chain) -> D-Alanine + Two disacharide linked murein units, pentapeptide crosslinked tetrapeptide (A2pm->D-ala) (middle of chain) in the periplasm. Murein crosslinking transpeptidase 1A:(A2pm->D-ala) (periplasm), encoded by WP_027008370.1.
- H2O + Two disacharide linked murein units, pentapeptide crosslinked tetrapeptide (A2pm->D-ala) (middle of chain) -> D-Alanine + Two disacharide linked murein units, tetrapeptide corsslinked tetrapeptide (A2pm->D-ala) (middle of chain) in the periplasm. Murein D,D-carboxypeptidase (murein5px4p) (periplasm) (EC 3.4.16.4), encoded by WP_027005664.1 or WP_027006034.1.
- Two linked disacharide pentapeptide murein units (uncrosslinked, middle of chain) -> D-Alanyl-D-alanine + Two disacharide linked murein units, pentapeptide corsslinked tripeptide (A2pm->A2pm) (middle of chain) in the periplasm. Murein crosslinking transpeptidase 1B:(A2pm->A2pm) (periplasm), encoded by WP_027008370.1.
- H2O + Two disacharide linked murein units, pentapeptide corsslinked tripeptide (A2pm->A2pm) (middle of chain) -> D-Alanyl-D-alanine + Two disacharide linked murein units, tripeptide crosslinked tripeptide (A2pm->A2pm) (middle of chain) in the periplasm. Murein L,D-carboxypeptidase (murein5px3p) (periplasm) (EC 3.4.17.13), no gene assigned.
- H2O + Two linked disacharide pentapeptide murein units (uncrosslinked, middle of chain) -> D-Alanine + Two linked disacharide pentapeptide and tetrapeptide murein units (uncrosslinked, middle of chain) in the periplasm. Murein D,D-carboxypeptidase (murein5p5p) (periplasm) (EC 3.4.16.4), encoded by WP_027005664.1 or WP_027006034.1.
- H2O + Two linked disacharide pentapeptide and tetrapeptide murein units (uncrosslinked, middle of chain) -> D-Alanine + Two linked disacharide tetrapeptide murein units (uncrosslinked, middle of chain) in the periplasm. Murein D,D-carboxypeptidase (murein5p4p) (periplasm) (EC 3.4.16.4), encoded by WP_027005664.1 or WP_027006034.1.
- Undecaprenyl-diphospho-N-acetylmuramoyl-(N-acetylglucosamine)-L-ala-D-glu-meso-2,6-diaminopimeloyl-D-ala-D-ala [cytosol] + Two linked disacharide pentapeptide murein units (uncrosslinked, middle of chain) [periplasm] -> H+ [cytosol] + Undecaprenyl diphosphate [cytosol] + Three linked disacharide pentapeptide murein units (uncrosslinked, middle of chain) [periplasm]. Murein polymerizing transglycosylase 2 (three linked units), no gene assigned.
- Three linked disacharide pentapeptide murein units (uncrosslinked, middle of chain) -> 2 D-Alanine + Three disacharide linked murein units (pentapeptide crosslinked tetrapeptide (A2pm->D-ala) tetrapeptide corsslinked tetrapeptide (A2pm->D-ala)) (middle of chain) in the periplasm. Murein crosslinking transpeptidase 1A:(A2pm->D-ala) (periplasm), encoded by WP_027008370.1.
- H2O + Three disacharide linked murein units (pentapeptide crosslinked tetrapeptide (A2pm->D-ala) tetrapeptide corsslinked tetrapeptide (A2pm->D-ala)) (middle of chain) -> D-Alanine + Three disacharide linked murein units (tetrapeptide crosslinked tetrapeptide (A2pm->D-ala) & tetrapeptide corsslinked tetrapeptide (A2pm->D-ala)) (middle of chain) in the periplasm. Murein D,D-carboxypeptidase (murein5px4px4p) (periplasm) (EC 3.4.16.4), encoded by WP_027005664.1 or WP_027006034.1.

Genes: WP_027008370.1, WP_027005664.1, WP_027006034.1, WP_027007064.1, WP_081690937.1